Riboflavin metabolism in Caulobacter crescentus (strain NA1000 / CB15N)
Subsystem of Path2Models BMID000000141270, a genome-scale metabolic model of Caulobacter crescentus (strain NA1000 / CB15N). It holds 12 reactions and 16 genes.
The model assigns no subsystems; reactions are grouped by the KEGG pathway of their KEGG reaction, so a group may be only a fragment of its pathway. Arrows are two-way because the pipeline did not curate directions.

reaction | equation | compartment | EC | gene rule | PMID
MNXR55426_i: ATP:FMN adenylyltransferase | H(+) + ATP + flavin mononucleotide <=> diphosphate(3-) + FAD | intracellular | 2.7.7.2 | CCNA_00740 or MetaCyc_CCNA_00740_MONOMER | -
MNXR2835_i: GTP 7,8-8,9-dihydrolase (diphosphate-forming) | 3 H2O + GTP <=> 2 H(+) + diphosphate(3-) + formate + 2,5-diamino-4-hydroxy-6-(5-phosphonatoribosylamino)pyrimidine(3-) | intracellular | 3.5.4.25 | CCNA_00931 or MetaCyc_CCNA_00931_MONOMER | -
MNXR1583_i: 2,5-Diamino-6-hydroxy-4-(5-phosphoribosylamino)-pyrimidine 2-aminohydrolase | H(+) + H2O + 2,5-diamino-4-hydroxy-6-(5-phosphonatoribosylamino)pyrimidine(3-) <=> NH4(+) + 5-amino-6-(5-phospho-D-ribosylamino)uracil | intracellular | 3.5.4.26 | CCNA_00929 or MetaCyc_CCNA_00929_MONOMER | -
MNXR745_i: 5-amino-6-(5-phosphoribitylamino)uracil:NADP+ 1'-oxidoreductase | H(+) + 5-amino-6-(5-phospho-D-ribosylamino)uracil + NADPH <=> 5-amino-6-(5-phospho-D-ribitylamino)uracil + NADP(+) | intracellular | 1.1.1.193 | CCNA_00929 or MetaCyc_CCNA_00929_MONOMER | -
MNXR4352_i: R07280 | 5-amino-6-(D-ribitylamino)uracil + phosphate <=> 5-amino-6-(5-phospho-D-ribitylamino)uracil + H2O | intracellular | 3.1.3.- | - | -
MNXR55424_i: FMNH2:NADP+ oxidoreductase | 2 H(+) + flavin mononucleotide + NADPH <=> FMNH2 + NADP(+) | intracellular | 1.5.1.-, 1.5.1.29, 1.5.1.38, 1.5.1.39 | MetaCyc_CCNA_01605_MONOMER or MetaCyc_CCNA_02358_MONOMER | -
MNXR55201_i: D-ribulose 5-phosphate formate-lyase (L-3,4-dihydroxybutan-2-one 4-phosphate-forming) | H(+) + 1-deoxy-L-glycero-tetrulose 4-phosphate + formate <=> D-ribulose 5-phosphate(2-) | intracellular | 4.1.99.12 | CCNA_00931 or MetaCyc_CCNA_00931_MONOMER | -
MNXR54973_i: riboflavin-5-phosphate phosphohydrolase (acid optimum) | H2O + flavin mononucleotide <=> riboflavin + phosphate | intracellular | 3.1.3.-, 3.1.3.2 | CCNA_00363 or CCNA_00576 | -
MNXR55877_i: ATP:riboflavin 5'-phosphotransferase | H(+) + flavin mononucleotide + ADP <=> riboflavin + ATP | intracellular | 2.7.1.26 | CCNA_00740 or MetaCyc_CCNA_00740_MONOMER | -
MNXR4584_i: 6,7-Dimethyl-8-(1-D-ribityl)lumazine:6,7-dimethyl-8-(1-D-ribityl)lumazine 2,3-butanediyltransferase | H(+) + riboflavin + 5-amino-6-(D-ribitylamino)uracil <=> H(+) + 2 6,7-dimethyl-8-(1-D-ribityl)lumazine | intracellular | 2.5.1.9 | CCNA_00930 or MetaCyc_CCNA_00930_MONOMER or MetaCyc_CCNA_00932_MONOMER or MetaCyc_CCNA_01421_MONOMER | -
MNXR55878_i: 5-amino-6-(D-ribitylamino)uracil butanedionetransferase | H(+) + 6,7-dimethyl-8-(1-D-ribityl)lumazine + 2 H2O + phosphate <=> H(+) + 1-deoxy-L-glycero-tetrulose 4-phosphate + 5-amino-6-(D-ribitylamino)uracil | intracellular | 2.5.1.78, 2.5.1.9 | ribH or CCNA_01421 or MetaCyc_CCNA_00932_MONOMER | -
MNXR57281_i: CTP:riboflavin 5'-phosphotransferase | H(+) + CDP + flavin mononucleotide <=> riboflavin + CTP(3-) | intracellular | 2.7.1.161 | CCNA_00740 | -